Path2Models BMID000000141601: Glycine, serine and threonine metabolism
Organism: Fluviicola taffensis (strain DSM 16823 / RW262 / RW262)
26 reactions and 37 genes.
The model assigns no subsystems; reactions are grouped by the KEGG pathway of their KEGG reaction, so a group may be only a fragment of its pathway. Arrows are two-way because the pipeline did not curate directions.

1. L-serine hydro-lyase (adding homocysteine; L-cystathionine-forming) (MNXR1363_i), EC 4.2.1.22
   H2O + L-cystathionine dizwitterion <-> homocysteine zwitterion + L-serine  (intracellular)
   Genes: Fluta_4004 or MetaCyc_GHMH_4054_MONOMER

2. Trimethylaminoacetate:L-homosysteine S-methyltransferase (MNXR949_i), EC 2.1.1.5
   homocysteine zwitterion + betaine <-> N,N-dimethylglycine zwitterion + L-methionine zwitterion  (intracellular)
   Genes: Fluta_1067 or Fluta_1068

3. 5,10-Methylenetetrahydrofolate:glycine hydroxymethyltransferase (MNXR2619_i), EC 2.1.2.1
   (6R)-5,10-methylenetetrahydrofolate + H2O + glycine <-> L-serine + (6S)-5,6,7,8-tetrahydrofolate  (intracellular)
   Genes: Fluta_2426 or Fluta_3952 or MetaCyc_GHMH_2463_MONOMER

4. L-serine ammonia-lyase (MNXR4812_i), EC 4.2.1.13, 4.3.1.15, 4.3.1.17, 4.3.1.19
   NH4(+) + pyruvate <-> L-serine  (intracellular)
   Genes: Fluta_4027 or MetaCyc_GHMH_4077_MONOMER

5. CDP-diacylglycerol:L-serine 3-phosphatidyltransferase (MNXR58187_i), EC 2.7.8.8
   H(+) + CMP + 3-sn-phosphatidyl-L-serine <-> a CDP-diacylglycerol + L-serine  (intracellular)
   Genes: Fluta_2461

6. L-serine hydro-lyase (adding hydrogen sulfide, L-cysteine-forming) (MNXR35532_i), EC 4.2.1.22, 4.4.1.1
   H2O + L-cysteine zwitterion <-> H(+) + L-serine + hydrogen sulfide  (intracellular)
   Genes: Fluta_4004

7. L-Serine:glyoxylate aminotransferase (MNXR5465_i), EC 2.6.1.45
   L-serine + glyoxylate <-> glycine + 3-hydroxypyruvate  (intracellular)
   Genes: Fluta_2426

8. L-Allothreonine acetaldehyde-lyase (MNXR5056_i), EC 4.1.2.48, 4.1.2.49, 4.1.2.5
   glycine + acetaldehyde <-> L-allothreonine zwitterion  (intracellular)
   Genes: Fluta_2831

9. L-threonine acetaldehyde-lyase (glycine-forming) (MNXR5055_i), EC 4.1.2.48, 4.1.2.5
   glycine + acetaldehyde <-> L-threonine zwitterion  (intracellular)
   Genes: Fluta_2831 or MetaCyc_GHMH_2874_MONOMER

10. L-threonine:NAD+ oxidoreductase (MNXR5057_i), EC 1.1.1.103
   2 H(+) + NADH(2-) + L-2-amino-3-oxobutanoate <-> L-threonine zwitterion + NAD(+)  (intracellular)
   Genes: MetaCyc_GHMH_2002_MONOMER

11. 3-Phospho-D-glycerate:NAD+ 2-oxidoreductase (MNXR4184_i), EC 1.1.1.95
   H(+) + NADH(2-) + 3-phospho-hydroxypyruvate <-> 3-phospho-D-glycerate + NAD(+)  (intracellular)
   Genes: Fluta_1420 or Fluta_3595 or MetaCyc_GHMH_1444_MONOMER or MetaCyc_GHMH_3644_MONOMER

12. 2-Phospho-D-glycerate 2,3-phosphomutase (MNXR4195_i), EC 5.4.2.1, 5.4.2.4
   3-phospho-D-glycerate <-> 2-phospho-D-glycerate  (intracellular)
   Genes: Fluta_2009 or MetaCyc_GHMH_2036_MONOMER

13. L-Homoserine:NAD+ oxidoreductase (MNXR3044_i), EC 1.1.1.3
   H(+) + NADH(2-) + L-aspartate 4-semialdehyde <-> L-homoserine zwitterion + NAD(+)  (intracellular)
   Genes: Fluta_4025

14. L-homoserine:NADP+ oxidoreductase (MNXR3045_i), EC 1.1.1.3
   H(+) + L-aspartate 4-semialdehyde + NADPH <-> L-homoserine zwitterion + NADP(+)  (intracellular)
   Genes: Fluta_4025 or MetaCyc_GHMH_4075_MONOMER

15. L-Aspartate-4-semialdehyde:NADP+ oxidoreductase (phosphorylating) (MNXR832_i), EC 1.2.1.11
   H(+) + 4-phosphonato-L-aspartic acid(2-) + NADPH <-> L-aspartate 4-semialdehyde + NADP(+) + phosphate  (intracellular)
   Genes: Fluta_1913 or MetaCyc_GHMH_1940_MONOMER

16. dihydrolipoylprotein:NAD+ oxidoreductase (MNXR2572_i), EC 1.8.1.4
   H(+) + NADH(2-) + lipoylprotein <-> dihydrolipoylprotein + NAD(+)  (intracellular)
   Genes: Fluta_2255 or Fluta_2749 or Fluta_3279

17. S-aminomethyldihydrolipoylprotein:(6S)-tetrahydrofolate aminomethyltransferase (ammonia-forming) (MNXR55550_i), EC 2.1.2.10
   NH4(+) + dihydrolipoylprotein + (6R)-5,10-methylenetetrahydrofolate <-> (6S)-5,6,7,8-tetrahydrofolate + S(8)-aminomethyldihydrolipoylprotein  (intracellular)
   Genes: Fluta_3952 or Fluta_2426

18. glycine:lipoylprotein oxidoreductase (decarboxylating and acceptor-aminomethylating) (MNXR55549_i), EC 1.4.4.2
   CO(2) + S(8)-aminomethyldihydrolipoylprotein <-> glycine + lipoylprotein  (intracellular)
   Genes: Fluta_1621

19. Acetyl-CoA:glycine C-acetyltransferase (MNXR2743_i), EC 2.3.1.29, 2.3.1.37
   H(+) + CoA + L-2-amino-3-oxobutanoate <-> acetyl-CoA(4-) + glycine  (intracellular)
   Genes: Fluta_0154 or Fluta_1126 or MetaCyc_GHMH_1148_MONOMER

20. p-cumic alcohol:NAD+ oxidoreductase (MNXR946_i), EC 1.2.1.3, 1.2.1.8
   H2O + betaine aldehyde + NAD(+) <-> 2 H(+) + NADH(2-) + betaine  (intracellular)
   Genes: MetaCyc_GHMH_1424_MONOMER

21. L-threonine ammonia-lyase (2-oxobutanoate-forming) (MNXR5058_i), EC 4.3.1.19
   NH4(+) + 2-oxobutanoate <-> L-threonine zwitterion  (intracellular)
   Genes: MetaCyc_GHMH_4077_MONOMER

22. O-phospho-L-serine phosphohydrolase (MNXR4486_i), EC 3.1.3.2, 3.1.3.26, 3.1.3.3, 3.1.3.8
   H2O + O-phospho-L-serine <-> L-serine + phosphate  (intracellular)

23. ATP:L-aspartate 4-phosphotransferase (MNXR861_i), EC 2.7.2.4
   ATP + L-aspartate(1-) <-> 4-phosphonato-L-aspartic acid(2-) + ADP  (intracellular)
   Genes: Fluta_0929 or MetaCyc_GHMH_946_MONOMER

24. 3-Phosphoserine:2-oxoglutarate aminotransferase (MNXR32268_i), EC 2.6.1.52
   2-oxoglutarate + O-phospho-L-serine <-> 3-phospho-hydroxypyruvate + L-glutamate  (intracellular)
   Genes: Fluta_3594 or MetaCyc_GHMH_3643_MONOMER

25. L-cystathionine cysteine-lyase (deaminating; 2-oxobutanoate-forming) (MNXR1358_i), EC 4.4.1.1
   H2O + L-cystathionine dizwitterion <-> NH4(+) + 2-oxobutanoate + L-cysteine zwitterion  (intracellular)
   Genes: MetaCyc_GHMH_1236_MONOMER or MetaCyc_GHMH_4073_MONOMER

26. aminoacetone:oxygen oxidoreductase(deaminating) (MNXR314_i), EC 1.4.3.21, 1.4.3.4
   NH4(+) + hydrogen peroxide + methylglyoxal <-> ammonioacetone + H2O + dioxygen  (intracellular)